One subsystem of BiGGr 562_29111, a genome-scale metabolic model of Escherichia coli (genome 562.29111): 29 reactions and 9 genes.
The model file names no subsystems; reactions are grouped by the subsystem or pathway that their identifiers have in BiGG, VMH, KEGG or MetaCyc, so a group may be only a fragment of its pathway.

- oleoyl-CoA(4-) ⇌ trans-2-octadecenoyl-CoA(4-) in the cytosol. 3-cis-2-trans-enoyl-CoA isomerase (EC 5.3.3.8), encoded by GABKBJOC_02252.
- (3S)-3-hydroxyoctadecanoyl-CoA(4-) ⇌ H2O + trans-2-octadecenoyl-CoA(4-) in the cytosol. 3-hydroxyacyl-CoA dehydratase (3-hydroxyoctadecanoyl-CoA) (EC 4.2.1.134, 4.2.1.17), encoded by GABKBJOC_00722 or GABKBJOC_02252. Rhea 78603.
- (9Z)-myristoleoyl-CoA(4-) ⇌ trans-tetradec-2-enoyl-CoA(4-) in the cytosol. 3-cis-2-trans-enoyl-CoA isomerase (EC 5.3.3.8), encoded by GABKBJOC_02252.
- (S)-3-hydroxytetradecanoyl-CoA(4-) ⇌ H2O + trans-tetradec-2-enoyl-CoA(4-) in the cytosol. 3-hydroxyacyl-CoA dehydratase (3-hydroxytetradecanoyl-CoA) (EC 4.2.1.17, 4.2.1.74), encoded by GABKBJOC_00722 or GABKBJOC_02252. Rhea 31171.
- palmitoleoyl-CoA(4-) ⇌ (E)-hexadec-2-enoyl-CoA(4-) in the cytosol. 3-cis-2-trans-enoyl-CoA isomerase (EC 5.3.3.8), encoded by GABKBJOC_02252. Rhea 28771.
- (S)-3-hydroxypalmitoyl-CoA(4-) ⇌ H2O + (E)-hexadec-2-enoyl-CoA(4-) in the cytosol. 3-hydroxyacyl-CoA dehydratase (3-hydroxyhexadecanoyl-CoA) (EC 4.2.1.17, 4.2.1.74), encoded by GABKBJOC_00722 or GABKBJOC_02252. Rhea 31163.
- (S)-3-hydroxydecanoyl-CoA(4-) ⇌ trans-dec-2-enoyl-CoA(4-) + H2O in the cytosol. 3-hydroxyacyl-CoA dehydratase (3-hydroxydecanoyl-CoA) (EC 4.2.1.17, 4.2.1.74), encoded by GABKBJOC_00722 or GABKBJOC_02252. Rhea 31191.
- acetyl-CoA(4-) + ATP(4-) + hydrogencarbonate → ADP(3-) + hydron + malonyl-CoA(5-) + phosphate in the cytosol. acetyl-CoA carboxylase (EC 6.4.1.2), encoded by GABKBJOC_00698 and GABKBJOC_01840 and GABKBJOC_01841 and GABKBJOC_03349. Rhea 11308.
- 3-oxotetradecanoyl-CoA(4-) + hydron + NADH(2-) ⇌ (S)-3-hydroxytetradecanoyl-CoA(4-) + NAD(1-) in the cytosol. 3-hydroxyacyl-CoA dehydrogenase (3-oxotetradecanoyl-CoA) (EC 1.1.1.211, 1.1.1.35), encoded by GABKBJOC_02252 or GABKBJOC_00722. Rhea 31167.
- 3-oxodecanoyl-CoA(4-) + hydron + NADH(2-) ⇌ (S)-3-hydroxydecanoyl-CoA(4-) + NAD(1-) in the cytosol. 3-hydroxyacyl-CoA dehydrogenase (3-oxodecanoyl-CoA) (EC 1.1.1.211, 1.1.1.35), encoded by GABKBJOC_02252 or GABKBJOC_00722. Rhea 31187.
- 3-oxolauroyl-CoA(4-) + hydron + NADH(2-) ⇌ (S)-3-hydroxylauroyl-CoA(4-) + NAD(1-) in the cytosol. 3-hydroxyacyl-CoA dehydrogenase (3-oxododecanoyl-CoA) (EC 1.1.1.211, 1.1.1.35), encoded by GABKBJOC_02252 or GABKBJOC_00722. Rhea 31179.
- (S)-3-hydroxylauroyl-CoA(4-) ⇌ trans-dodec-2-enoyl-CoA(4-) + H2O in the cytosol. 3-hydroxyacyl-CoA dehydratase (3-hydroxydodecanoyl-CoA) (EC 4.2.1.17, 4.2.1.74), encoded by GABKBJOC_00722 or GABKBJOC_02252. Rhea 31075.
- 3-oxopalmitoyl-CoA(4-) + hydron + NADH(2-) ⇌ (S)-3-hydroxypalmitoyl-CoA(4-) + NAD(1-) in the cytosol. 3-hydroxyacyl-CoA dehydrogenase (3-oxohexadecanoyl-CoA) (EC 1.1.1.211, 1.1.1.35), encoded by GABKBJOC_00722 or GABKBJOC_02252. Rhea 31159.
- acetoacetyl-CoA(4-) + hydron + NADH(2-) ⇌ (S)-3-hydroxybutanoyl-CoA(4-) + NAD(1-) in the cytosol. 3-hydroxyacyl-CoA dehydrogenase (acetoacetyl-CoA) (EC 1.1.1.35), encoded by GABKBJOC_02252 or GABKBJOC_00722. Rhea 30799.
- (S)-3-hydroxybutanoyl-CoA(4-) ⇌ crotonoyl-CoA(4-) + H2O in the cytosol. 3-hydroxyacyl-CoA dehydratase (3-hydroxybutanoyl-CoA) (EC 4.2.1.150, 4.2.1.17, 4.2.1.55), encoded by GABKBJOC_00722 or GABKBJOC_02252. Rhea 26558.
- 3-oxohexanoyl-CoA(4-) + hydron + NADH(2-) ⇌ (S)-3-hydroxyhexanoyl-CoA(4-) + NAD(1-) in the cytosol. 3-hydroxyacyl-CoA dehydrogenase (3-oxohexanoyl-CoA) (EC 1.1.1.211, 1.1.1.35), encoded by GABKBJOC_02252 or GABKBJOC_00722. Rhea 31143.
- (S)-3-hydroxyhexanoyl-CoA(4-) ⇌ H2O + trans-hex-2-enoyl-CoA(4-) in the cytosol. 3-hydroxyacyl-CoA dehydratase (3-hydroxyhexanoyl-CoA) (EC 4.2.1.17, 4.2.1.74), encoded by GABKBJOC_00722 or GABKBJOC_02252. Rhea 30547.
- 3-oxooctanoyl-CoA(4-) + hydron + NADH(2-) ⇌ (S)-3-hydroxyoctanoyl-CoA(4-) + NAD(1-) in the cytosol. 3-hydroxyacyl-CoA dehydrogenase (3-oxooctanoyl-CoA) (EC 1.1.1.211, 1.1.1.35), encoded by GABKBJOC_02252 or GABKBJOC_00722. Rhea 31195.
- (S)-3-hydroxyoctanoyl-CoA(4-) ⇌ H2O + trans-oct-2-enoyl-CoA(4-) in the cytosol. 3-hydroxyacyl-CoA dehydratase (3-hydroxyoctanoyl-CoA) (EC 4.2.1.17, 4.2.1.74), encoded by GABKBJOC_00722 or GABKBJOC_02252. Rhea 31199.
- 3-oxooctadecanoyl-CoA(4-) + hydron + NADH(2-) ⇌ (3S)-3-hydroxyoctadecanoyl-CoA(4-) + NAD(1-) in the cytosol. 3-hydroxyacyl-CoA dehydrogenase (3-oxooctadecanoyl-CoA), peroxisomal (EC 1.1.1.35), encoded by GABKBJOC_02252 or GABKBJOC_00722. Rhea 78739.
- acetyl-CoA(4-) + myristoyl-CoA(4-) ⇌ 3-oxopalmitoyl-CoA(4-) + coenzyme A(4-) in the cytosol. acetyl-CoA C-acyltransferase (tetradecanoyl-CoA) (r), encoded by GABKBJOC_00723 or GABKBJOC_02253. Rhea 18161.
- acetyl-CoA(4-) + butyryl-CoA(4-) ⇌ 3-oxohexanoyl-CoA(4-) + coenzyme A(4-) in the cytosol. acetyl-CoA C-acyltransferase (butanoyl-CoA) (r) (EC 2.3.1.16, 2.3.1.9), encoded by GABKBJOC_00723 or GABKBJOC_02253. Rhea 31111.
- acetyl-CoA(4-) + hexanoyl-CoA(4-) ⇌ 3-oxooctanoyl-CoA(4-) + coenzyme A(4-) in the cytosol. acetyl-CoA C-acyltransferase (hexanoyl-CoA) (r) (EC 2.3.1.9), encoded by GABKBJOC_00723 or GABKBJOC_02253. Rhea 31203.
- acetyl-CoA(4-) + octanoyl-CoA(4-) ⇌ 3-oxodecanoyl-CoA(4-) + coenzyme A(4-) in the cytosol. acetyl-CoA C-acyltransferase (octanoyl-CoA) (r) (EC 2.3.1.16, 2.3.1.9), encoded by GABKBJOC_00723 or GABKBJOC_02253. Rhea 31087.
- acetyl-CoA(4-) + decanoyl-CoA(4-) ⇌ 3-oxolauroyl-CoA(4-) + coenzyme A(4-) in the cytosol. acetyl-CoA C-acyltransferase (decanoyl-CoA) (r) (EC 2.3.1.9), encoded by GABKBJOC_02253 or GABKBJOC_00723. Rhea 31183.
- acetyl-CoA(4-) + lauroyl-CoA(4-) ⇌ 3-oxotetradecanoyl-CoA(4-) + coenzyme A(4-) in the cytosol. acetyl-CoA C-acyltransferase (dodecanoyl-CoA) (r), encoded by GABKBJOC_00723 or GABKBJOC_02253. Rhea 31091.
- 2 acetyl-CoA(4-) ⇌ acetoacetyl-CoA(4-) + coenzyme A(4-) in the cytosol. acetyl-CoA C-acetyltransferase (EC 2.3.1.9), encoded by GABKBJOC_00723 or GABKBJOC_02253. Rhea 21036.
- 3-oxooctadecanoyl-CoA(4-) + coenzyme A(4-) ⇌ acetyl-CoA(4-) + palmitoyl-CoA(4-) in the cytosol. acetyl-CoA acyltransferase (hexadecanoyl-CoA), (r), encoded by GABKBJOC_00723 or GABKBJOC_02253. Rhea 35279.
- acetyl-CoA(4-) + oxalate(2-) ⇌ acetate + oxalyl-CoA(5-) in the cytosol. acetyl-CoA:oxalate CoA-transferase, encoded by GABKBJOC_00838. Rhea 37883.

Genes: GABKBJOC_00722, GABKBJOC_02252, GABKBJOC_00698, GABKBJOC_01840, GABKBJOC_01841, GABKBJOC_03349, GABKBJOC_00723, GABKBJOC_02253, GABKBJOC_00838

Subsystem: Membrane Lipid Metabolism